Cardiolipin Biosynthesis CL(i-13:0/18:2(9Z,11Z)/23:0/23:0) (SMP0324081)

Organism: Mus musculus
Category: Metabolite Pathway / Metabolic

Description:
Cardiolipin (CL) is an important component of the inner mitochondrial membrane where it constitutes about 20% of the total lipid composition. It is essential for the optimal function of numerous enzymes that are involved in mitochondrial energy metabolism (Wikipedia). Cardiolipin biosynthesis occurs mainly in the mitochondria, but there also exists an alternative synthesis route for CDP-diacylglycerol that takes place in the endoplasmic reticulum. This second route may supplement this pathway. All membrane-localized enzymes are coloured dark green in the image. First, dihydroxyacetone phosphate (or glycerone phosphate) from glycolysis is used by the cytosolic enzyme glycerol-3-phosphate dehydrogenase [NAD(+)] to synthesize sn-glycerol 3-phosphate. Second, the mitochondrial outer membrane enzyme glycerol-3-phosphate acyltransferase esterifies an acyl-group to the sn-1 position of sn-glycerol 3-phosphate to form 1-acyl-sn-glycerol 3-phosphate (lysophosphatidic acid or LPA). Third, the enzyme 1-acyl-sn-glycerol-3-phosphate acyltransferase converts LPA into phosphatidic acid (PA or 1,2-diacyl-sn-glycerol 3-phosphate) by esterifying an acyl-group to the sn-2 position of the glycerol backbone. PA is then transferred to the inner mitochondrial membrane to continue cardiolipin synthesis. Fourth, magnesium-dependent phosphatidate cytidylyltransferase catalyzes the conversion of PA into CDP-diacylglycerol. Fifth, CDP-diacylglycerol--glycerol-3-phosphate 3-phosphatidyltransferase synthesizes phosphatidylglycerophosphate (PGP). Sixth, phosphatidylglycerophosphatase and protein-tyrosine phosphatase dephosphorylates PGP to form phosphatidylglycerol (PG). Last, cardiolipin synthase catalyzes the synthesis of cardiolipin by transferring a phosphatidyl group from a second CDP-diacylglycerol to PG. It requires a divalent metal cation cofactor.

Reactions among these elements:
1. Dihydroxyacetone phosphate + NADH => Glycerol 3-phosphate + NAD; catalyst: Glycerol-3-phosphate dehydrogenase [NAD(+)], cytoplasmic (Gpd1)
2. Isotridecanoyl-CoA + Glycerol 3-phosphate => Coenzyme A + LysoPA(i-13:0/0:0); catalyst: Glycerol-3-phosphate acyltransferase
3. LysoPA(i-13:0/0:0) + (9Z,11Z)-Octadecadienoyl-CoA => PA(i-13:0/18:2(9Z,11Z)) + Coenzyme A; catalyst: 1-Acyl-sn-glycerol-3-phosphate acyltransferase epsilon
4. Cytidine triphosphate + PA(i-13:0/18:2(9Z,11Z)) => Pyrophosphate + CDP-DG(i-13:0/18:2(9Z,11Z)); catalyst: Phosphatidate cytidylyltransferase 2
5. CDP-DG(i-13:0/18:2(9Z,11Z)) + Glycerol 3-phosphate => PGP(i-13:0/18:2(9Z,11Z)) + Cytidine monophosphate; catalyst: CDP-diacylglycerol--glycerol-3-phosphate 3-phosphatidyltransferase, mitochondrial

Proteins:
Glycerol-3-phosphate dehydrogenase [NAD(+)], cytoplasmic (Gpd1, P13707); Glycerol-3-phosphate dehydrogenase [NAD(+)], cytoplasmic (Gpd1, Q5DTS5); 1-Acyl-sn-glycerol-3-phosphate acyltransferase epsilon (Agpat5, Q9D1E8); 1-acyl-sn-glycerol-3-phosphate acyltransferase epsilon (Agpat5, Q8CGN6); Phosphatidate cytidylyltransferase 2 (Cds2, Q99L43); Phosphatidate cytidylyltransferase 2 (Cds2, Q6NSU1); CDP-diacylglycerol--glycerol-3-phosphate 3-phosphatidyltransferase, mitochondrial (Pgs1, Q8BHF7); CDP-diacylglycerol--glycerol-3-phosphate 3-phosphatidyltransferase, mitochondrial (Pgs1, Q8R4R7); Phosphatidylglycerophosphatase and protein-tyrosine phosphatase 1 (Ptpmt1, Q66GT5); Phosphatidylglycerophosphatase and protein-tyrosine phosphatase 1 (Ptpmt1, Q9D622); Glycerol-3-phosphate acyltransferase; Cardiolipin synthase

Genes in the diagram:
Gpam, Crls1

Metabolites:
(9Z,11Z)-Octadecadienoyl-CoA; CDP-DG(i-13:0/18:2(9Z,11Z)); Coenzyme A; Cytidine monophosphate; Cytidine triphosphate; Dihydroxyacetone phosphate; Glycerol 3-phosphate; Hydrogen Ion; Isotridecanoyl-CoA; LysoPA(i-13:0/0:0); NAD; NADH; PA(i-13:0/18:2(9Z,11Z)); PG(16:0/16:0); PGP(i-13:0/18:2(9Z,11Z)); Phosphate; Pyrophosphate; Water

References:
PMID 3027100, PMID 3755721, PMID 3015943, PMID 1721057, PMID 16682971, PMID 16141072